Cardiolipin Biosynthesis CL(14:0/20:3(5Z,8Z,11Z)/20:3(5Z,8Z,11Z)/20:3(5Z,8Z,11Z)) (SMP0083322, PW084340)

Organism: Caenorhabditis elegans
Category: Metabolic

Reactions
1. NADH + Dihydroxyacetone phosphate + Hydrogen Ion => NAD + Glycerol 3-phosphate; catalysed by Glycerol-3-phosphate dehydrogenase [NAD(+)], cytoplasmic (gpdh-2)
2. Tetradecanoyl-CoA + Glycerol 3-phosphate => Coenzyme A + LPA(14:0/0:0); catalysed by Probable glycerol-3-phosphate acyltransferase, mitochondrial (acl-6)
3. LPA(14:0/0:0) + Meadoyl-CoA => Coenzyme A + PA(14:0/20:3(5Z,8Z,11Z)); catalysed by Putative 1-acyl-sn-glycerol-3-phosphate acyltransferase acl-1 (acl-1)
4. Transport: PA(14:0/20:3(5Z,8Z,11Z)) [Mitochondrial Outer Membrane] => PA(14:0/20:3(5Z,8Z,11Z)) [Mitochondrial Inner Membrane]
5. PA(14:0/20:3(5Z,8Z,11Z)) + Cytidine triphosphate => CDP-DG(14:0/20:3(5Z,8Z,11Z)) + Pyrophosphate; catalysed by Phosphatidate cytidylyltransferase (cdgs-1); EC 2.7.7.41
6. CDP-DG(14:0/20:3(5Z,8Z,11Z)) + Glycerol 3-phosphate => Cytidine monophosphate + PGP(14:0/20:3(5Z,8Z,11Z)); catalysed by CDP-diacylglycerol--glycerol-3-phosphate 3-phosphatidyltransferase (pgs-1); EC 2.7.8.5
7. Water + PGP(14:0/20:3(5Z,8Z,11Z)) => PG(14:0/20:3(5Z,8Z,11Z)) + Phosphate; catalysed by Uncharacterized protein (F13D11.3)
8. CDP-DG(20:3(5Z,8Z,11Z)/20:3(5Z,8Z,11Z)) + PG(14:0/20:3(5Z,8Z,11Z)) => Cytidine monophosphate + CL(14:0/20:3(5Z,8Z,11Z)/20:3(5Z,8Z,11Z)/20:3(5Z,8Z,11Z)); catalysed by Probable cardiolipin synthase (CMP-forming) (crls-1)

Linked pathways
Glycolysis via Dihydroxyacetone phosphate

Proteins
Probable glycerol-3-phosphate dehydrogenase 2 (gpdh-2, P34517); Probable cardiolipin synthase (CMP-forming) (crls-1, O01916); Uncharacterized protein (F13D11.3, Q19388); CDP-diacylglycerol--glycerol-3-phosphate 3-phosphatidyltransferase (pgs-1, Q9BL79); Phosphatidate cytidylyltransferase (cdgs-1, P53439); Putative 1-acyl-sn-glycerol-3-phosphate acyltransferase acl-1 (acl-1, Q93841); Probable glycerol-3-phosphate acyltransferase, mitochondrial (acl-6, Q22949)

Metabolites
CDP-DG(14:0/20:3(5Z,8Z,11Z)); CDP-DG(20:3(5Z,8Z,11Z)/20:3(5Z,8Z,11Z)); CL(14:0/20:3(5Z,8Z,11Z)/20:3(5Z,8Z,11Z)/20:3(5Z,8Z,11Z)); Coenzyme A; Cytidine monophosphate; Cytidine triphosphate; Dihydroxyacetone phosphate; Glycerol 3-phosphate; Hydrogen Ion; LPA(14:0/0:0); Meadoyl-CoA; NAD; NADH; PA(14:0/20:3(5Z,8Z,11Z)); PG(14:0/20:3(5Z,8Z,11Z)); PGP(14:0/20:3(5Z,8Z,11Z)); Phosphate; Pyrophosphate; Tetradecanoyl-CoA; Water

Summary
Cardiolipin (CL) is an important component of the inner mitochondrial membrane where it constitutes about 20% of the total lipid composition. It is essential for the optimal function of numerous enzymes that are involved in mitochondrial energy metabolism (Wikipedia). Cardiolipin biosynthesis occurs mainly in the mitochondria, but there also exists an alternative synthesis route for CDP-diacylglycerol that takes place in the endoplasmic reticulum. This second route may supplement this pathway. All membrane-localized enzymes are coloured dark green in the image. First, dihydroxyacetone phosphate (or glycerone phosphate) from glycolysis is used by the cytosolic enzyme glycerol-3-phosphate dehydrogenase [NAD(+)] to synthesize sn-glycerol 3-phosphate. Second, the mitochondrial outer membrane enzyme glycerol-3-phosphate acyltransferase esterifies an acyl-group to the sn-1 position of sn-glycerol 3-phosphate to form 1-acyl-sn-glycerol 3-phosphate (lysophosphatidic acid or LPA). Third, the enzyme 1-acyl-sn-glycerol-3-phosphate acyltransferase converts LPA into phosphatidic acid (PA or 1,2-diacyl-sn-glycerol 3-phosphate) by esterifying an acyl-group to the sn-2 position of the glycerol backbone. PA is then transferred to the inner mitochondrial membrane to continue cardiolipin synthesis. Fourth, magnesium-dependent phosphatidate cytidylyltransferase catalyzes the conversion of PA into CDP-diacylglycerol. Fifth, CDP-diacylglycerol--glycerol-3-phosphate 3-phosphatidyltransferase synthesizes phosphatidylglycerophosphate (PGP). Sixth, phosphatidylglycerophosphatase and protein-tyrosine phosphatase dephosphorylates PGP to form phosphatidylglycerol (PG). Last, cardiolipin synthase catalyzes the synthesis of cardiolipin by transferring a phosphatidyl group from a second CDP-diacylglycerol to PG.